Microbial metabolism in diverse environments - Microterricola viridarii (part 1 of 2)
KEGG pathway mvd01120
Organism: Microterricola viridarii (Prokaryotes > Bacteria > Actinomycetota > Microterricola)
The steps and any description are KEGG's general ones. This genome's genes are matched to them by orthology.
Class: Pathway map

## Pentose phosphate pathway (Pentose phosphate cycle) (module M00004, complete in this genome)
1. beta-D-Glucose 6-phosphate <=> D-Glucono-1,5-lactone 6-phosphate. beta-D-Glucose 6-phosphate + NADP+ <=> D-Glucono-1,5-lactone 6-phosphate + NADPH + H+ (R02736, EC 1.1.1.363, 1.1.1.49). Catalysed by glucose-6-phosphate 1-dehydrogenase: AWU67_03440, AWU67_05525. Alternatively: beta-D-Glucose 6-phosphate + NAD+ <=> D-Glucono-1,5-lactone 6-phosphate + NADH + H+ (R10907, EC 1.1.1.363). Catalysed by glucose-6-phosphate 1-dehydrogenase: AWU67_03440, AWU67_05525.
2. D-Glucono-1,5-lactone 6-phosphate <=> 6-Phospho-D-gluconate. D-Glucono-1,5-lactone 6-phosphate + H2O <=> 6-Phospho-D-gluconate (R02035, EC 3.1.1.31). Catalysed by 6-phosphogluconolactonase: AWU67_05515.
3. 6-Phospho-D-gluconate <=> D-Ribulose 5-phosphate. 6-Phospho-D-gluconate + NADP+ <=> D-Ribulose 5-phosphate + CO2 + NADPH + H+ (R01528, EC 1.1.1.44). Catalysed by 6-phosphogluconate dehydrogenase: AWU67_09805, AWU67_14530. Alternatively: 6-Phospho-D-gluconate + NAD+ <=> D-Ribulose 5-phosphate + CO2 + NADH + H+ (R10221, EC 1.1.1.343). Catalysed by 6-phosphogluconate dehydrogenase: AWU67_09805, AWU67_14530.
4. D-Ribulose 5-phosphate <=> D-Xylulose 5-phosphate (R01529, EC 5.1.3.1). Catalysed by ribulose-phosphate 3-epimerase: AWU67_05310.
5. From the product of step 3: D-Ribulose 5-phosphate <=> D-Ribose 5-phosphate. D-Ribose 5-phosphate <=> D-Ribulose 5-phosphate (R01056, EC 5.3.1.6). Catalysed by ribose 5-phosphate isomerase B: AWU67_04770.
6. D-Ribose 5-phosphate + D-Xylulose 5-phosphate <=> Sedoheptulose 7-phosphate + D-Glyceraldehyde 3-phosphate. Sedoheptulose 7-phosphate + D-Glyceraldehyde 3-phosphate <=> D-Ribose 5-phosphate + D-Xylulose 5-phosphate (R01641, EC 2.2.1.1). Catalysed by transketolase: AWU67_05540.
7. Sedoheptulose 7-phosphate + D-Glyceraldehyde 3-phosphate <=> D-Erythrose 4-phosphate + D-Fructose 6-phosphate (R08575, EC 2.2.1.2). Catalysed by transaldolase: AWU67_05535.
8. D-Erythrose 4-phosphate + D-Xylulose 5-phosphate <=> D-Fructose 6-phosphate + D-Glyceraldehyde 3-phosphate. D-Fructose 6-phosphate + D-Glyceraldehyde 3-phosphate <=> D-Erythrose 4-phosphate + D-Xylulose 5-phosphate (R01067, EC 2.2.1.1). Catalysed by transketolase: AWU67_05540.
9. D-Fructose 6-phosphate <=> alpha-D-Glucose 6-phosphate. alpha-D-Glucose 6-phosphate <=> D-Fructose 6-phosphate (R13199, EC 5.3.1.9). Catalysed by glucose-6-phosphate isomerase: AWU67_05530.
10. alpha-D-Glucose 6-phosphate <=> beta-D-Glucose 6-phosphate (R02739, EC 5.3.1.9). Catalysed by glucose-6-phosphate isomerase: AWU67_05530.

## Phosphate acetyltransferase-acetate kinase pathway, acetyl-CoA => acetate (module M00579, complete in this genome)
1. Acetyl-CoA <=> Acetyl phosphate. Acetyl-CoA + Orthophosphate <=> CoA + Acetyl phosphate (R00230, EC 2.3.1.8). Catalysed by phosphate acetyltransferase: AWU67_11750.
2. Acetyl phosphate <=> Acetate. ATP + Acetate <=> ADP + Acetyl phosphate (R00315, EC 2.7.2.1). Catalysed by acetate kinase: AWU67_11745.

## Reductive pentose phosphate cycle (Calvin cycle) (module M00165, partly present)
1. CO2 + D-Ribulose 1,5-bisphosphate <=> 3-Phospho-D-glycerate. Reaction R00024. No gene is listed for this step.
2. 3-Phospho-D-glycerate <=> 3-Phospho-D-glyceroyl phosphate. ATP + 3-Phospho-D-glycerate <=> ADP + 3-Phospho-D-glyceroyl phosphate (R01512, EC 2.7.2.3). Catalysed by phosphoglycerate kinase: pgk (AWU67_05495).
3. 3-Phospho-D-glyceroyl phosphate <=> D-Glyceraldehyde 3-phosphate. D-Glyceraldehyde 3-phosphate + Orthophosphate + NAD+ <=> 3-Phospho-D-glyceroyl phosphate + NADH + H+ (R01061, EC 1.2.1.12). Catalysed by glyceraldehyde 3-phosphate dehydrogenase (phosphorylating): AWU67_07525.
4. D-Glyceraldehyde 3-phosphate <=> Glycerone phosphate (R01015, EC 5.3.1.1). Catalysed by triosephosphate isomerase (TIM): AWU67_05500.
5. D-Glyceraldehyde 3-phosphate + Glycerone phosphate <=> D-Fructose 1,6-bisphosphate. D-Fructose 1,6-bisphosphate <=> Glycerone phosphate + D-Glyceraldehyde 3-phosphate (R01068, EC 4.1.2.13). Catalysed by fructose-bisphosphate aldolase, class II: AWU67_01540, AWU67_09475.
6. D-Fructose 1,6-bisphosphate <=> D-Fructose 6-phosphate. D-Fructose 1,6-bisphosphate + H2O <=> D-Fructose 6-phosphate + Orthophosphate (R00762, EC 3.1.3.11). Catalysed by fructose-1,6-bisphosphatase II: glpX (AWU67_09470), AWU67_10075.
7. D-Fructose 6-phosphate + D-Glyceraldehyde 3-phosphate <=> D-Erythrose 4-phosphate + D-Xylulose 5-phosphate. Reaction R01067 (AWU67_05540), as in step 8 of module M00004.
8. D-Erythrose 4-phosphate + Glycerone phosphate <=> Sedoheptulose 1,7-bisphosphate. Sedoheptulose 1,7-bisphosphate <=> Glycerone phosphate + D-Erythrose 4-phosphate (R01829, EC 4.1.2.13). Catalysed by fructose-bisphosphate aldolase, class II: AWU67_01540, AWU67_09475.
9. From the product of step 7: D-Erythrose 4-phosphate + D-Fructose 6-phosphate <=> Sedoheptulose 7-phosphate + D-Glyceraldehyde 3-phosphate. Reaction R08575 (AWU67_05535), as in step 7 of module M00004.
10. From the product of step 8: Sedoheptulose 1,7-bisphosphate <=> Sedoheptulose 7-phosphate. Reaction R01845. No gene is listed for this step.
11. Sedoheptulose 7-phosphate + D-Glyceraldehyde 3-phosphate <=> D-Ribose 5-phosphate + D-Xylulose 5-phosphate. Reaction R01641 (AWU67_05540), as in step 6 of module M00004.
12. D-Ribose 5-phosphate <=> D-Ribulose 5-phosphate. Reaction R01056 (AWU67_04770), as in step 5 of module M00004.
13. From the product of step 11: D-Xylulose 5-phosphate <=> D-Ribulose 5-phosphate. Reaction R01529 (AWU67_05310), as in step 4 of module M00004.
14. D-Ribulose 5-phosphate <=> D-Ribulose 1,5-bisphosphate. Reaction R01523. No gene is listed for this step.

## Catechol meta-cleavage, catechol => acetyl-CoA / 4-methylcatechol => propanoyl-CoA (module M00569, partly present)
1. Catechol <=> 2-Hydroxymuconate semialdehyde. Catechol + Oxygen <=> 2-Hydroxymuconate semialdehyde (R00816, EC 1.13.11.2). Catalysed by catechol 2,3-dioxygenase: AWU67_04145, AWU67_16420.
2. 2-Hydroxymuconate semialdehyde <=> 2-Hydroxymuconate. 2-Hydroxymuconate semialdehyde + NAD+ + H2O <=> 2-Hydroxymuconate + NADH + H+ (R02762, EC 1.2.1.85). Catalysed by aminomuconate-semialdehyde/2-hydroxymuconate-6-semialdehyde dehydrogenase: AWU67_16670.
3. 2-Hydroxymuconate <=> gamma-Oxalocrotonate. Reaction R03966. No gene is listed for this step.
4. gamma-Oxalocrotonate <=> 2-Hydroxy-2,4-pentadienoate. gamma-Oxalocrotonate <=> 2-Hydroxy-2,4-pentadienoate + CO2 (R02602, EC 4.1.1.77). Catalysed by 2-oxo-3-hexenedioate decarboxylase: AWU67_16690.
5. 2-Hydroxy-2,4-pentadienoate <=> 4-Hydroxy-2-oxopentanoate. 2-Hydroxy-2,4-pentadienoate + H2O <=> 4-Hydroxy-2-oxopentanoate (R02601, EC 4.2.1.80). Catalysed by 2-keto-4-pentenoate hydratase: AWU67_16675.
6. 4-Hydroxy-2-oxopentanoate <=> Pyruvate + Acetaldehyde. Acetaldehyde + Pyruvate <=> 4-Hydroxy-2-oxopentanoate (R00750, EC 4.1.3.39). Catalysed by 4-hydroxy 2-oxovalerate aldolase: AWU67_16685.
7. Acetaldehyde <=> Acetyl-CoA. Acetaldehyde + CoA + NAD+ <=> Acetyl-CoA + NADH + H+ (R00228, EC 1.2.1.10). Catalysed by acetaldehyde dehydrogenase: AWU67_16680.
8. New starting compound: 4-Methylcatechol <=> 2-Hydroxy-5-methyl-cis,cis-muconic semialdehyde. 4-Methylcatechol + Oxygen <=> 2-Hydroxy-5-methyl-cis,cis-muconic semialdehyde (R05295, EC 1.13.11.2). Catalysed by catechol 2,3-dioxygenase: AWU67_04145, AWU67_16420.
9. 2-Hydroxy-5-methyl-cis,cis-muconic semialdehyde <=> 2-Hydroxy-5-methyl-cis,cis-muconate. 2-Hydroxy-5-methyl-cis,cis-muconic semialdehyde + NAD+ + H2O <=> 2-Hydroxy-5-methyl-cis,cis-muconate + NADH + H+ (R05353, EC 1.2.1.85). Catalysed by aminomuconate-semialdehyde/2-hydroxymuconate-6-semialdehyde dehydrogenase: AWU67_16670.
10. 2-Hydroxy-5-methyl-cis,cis-muconate <=> 2-Oxo-5-methyl-cis-muconate. Reaction R05389. No gene is listed for this step.
11. 2-Oxo-5-methyl-cis-muconate <=> 2-Hydroxy-cis-hex-2,4-dienoate. 2-Oxo-5-methyl-cis-muconate <=> 2-Hydroxy-cis-hex-2,4-dienoate + CO2 (R05374, EC 4.1.1.77). Catalysed by 2-oxo-3-hexenedioate decarboxylase: AWU67_16690.
12. 2-Hydroxy-cis-hex-2,4-dienoate <=> 4-Hydroxy-2-oxohexanoic acid. Reaction R05864. No gene is listed for this step.
13. 4-Hydroxy-2-oxohexanoic acid <=> Pyruvate + Propanal. Reaction R05298. No gene is listed for this step.
14. Propanal <=> Propanoyl-CoA. Reaction R09097. No gene is listed for this step.

## Phenylacetate degradation, phenylaxetate => acetyl-CoA/succinyl-CoA (module M00878, partly present)
1. Phenylacetic acid <=> Phenylacetyl-CoA. ATP + Phenylacetic acid + CoA <=> AMP + Diphosphate + Phenylacetyl-CoA (R02539, EC 6.2.1.30). Catalysed by phenylacetate-CoA ligase: AWU67_02630.
2. Phenylacetyl-CoA <=> 2-(1,2-Epoxy-1,2-dihydrophenyl)acetyl-CoA. Phenylacetyl-CoA + Oxygen + NADPH + H+ <=> 2-(1,2-Epoxy-1,2-dihydrophenyl)acetyl-CoA + H2O + NADP+ (R09838, EC 1.14.13.149). Catalysed by ring-1,2-phenylacetyl-CoA epoxidase subunit PaaA: AWU67_02590; ring-1,2-phenylacetyl-CoA epoxidase subunit PaaB: AWU67_02585; ring-1,2-phenylacetyl-CoA epoxidase subunit PaaC: AWU67_02580; ring-1,2-phenylacetyl-CoA epoxidase subunit PaaD: AWU67_02575; ring-1,2-phenylacetyl-CoA epoxidase subunit PaaE: AWU67_02570.
3. 2-(1,2-Epoxy-1,2-dihydrophenyl)acetyl-CoA <=> 2-Oxepin-2(3H)-ylideneacetyl-CoA (R09837, EC 5.3.3.18). Catalysed by 2-(1,2-epoxy-1,2-dihydrophenyl)acetyl-CoA isomerase: AWU67_16095.
4. 2-Oxepin-2(3H)-ylideneacetyl-CoA <=> 3-Oxo-5,6-dehydrosuberyl-CoA semialdehyde. 2-Oxepin-2(3H)-ylideneacetyl-CoA + H2O <=> 3-Oxo-5,6-dehydrosuberyl-CoA semialdehyde (R09836, EC 3.3.2.12). Catalysed by oxepin-CoA hydrolase / 3-oxo-5,6-dehydrosuberyl-CoA semialdehyde dehydrogenase: AWU67_02605.
5. 3-Oxo-5,6-dehydrosuberyl-CoA semialdehyde <=> 3-Oxo-5,6-dehydrosuberyl-CoA. 3-Oxo-5,6-dehydrosuberyl-CoA semialdehyde + NADP+ + H2O <=> 3-Oxo-5,6-dehydrosuberyl-CoA + NADPH + H+ (R09820, EC 1.2.1.91). Catalysed by oxepin-CoA hydrolase / 3-oxo-5,6-dehydrosuberyl-CoA semialdehyde dehydrogenase: AWU67_02605.
6. 3-Oxo-5,6-dehydrosuberyl-CoA <=> 5-Carboxy-2-pentenoyl-CoA. 3-Oxo-5,6-dehydrosuberyl-CoA + CoA <=> 5-Carboxy-2-pentenoyl-CoA + Acetyl-CoA (R09839, EC 2.3.1.223). Catalysed by 2-(1,2-epoxy-1,2-dihydrophenyl)acetyl-CoA isomerase: AWU67_16095.
7. 5-Carboxy-2-pentenoyl-CoA <=> (3S)-3-Hydroxyadipyl-CoA. 5-Carboxy-2-pentenoyl-CoA + H2O <=> (3S)-3-Hydroxyadipyl-CoA (R06942, EC 4.2.1.17). Catalysed by enoyl-CoA hydratase: AWU67_13695.
8. (3S)-3-Hydroxyadipyl-CoA <=> 3-Oxoadipyl-CoA. (3S)-3-Hydroxyadipyl-CoA + NAD+ <=> 3-Oxoadipyl-CoA + NADH + H+ (R06941, EC 1.1.1.157). Catalysed by 3-hydroxybutyryl-CoA dehydrogenase: AWU67_02610, AWU67_10185.
9. 3-Oxoadipyl-CoA <=> Succinyl-CoA. Succinyl-CoA + Acetyl-CoA <=> CoA + 3-Oxoadipyl-CoA (R00829, EC 2.3.1.16). Catalysed by acetyl-CoA acyltransferase: AWU67_04970.

## Methylcitrate cycle (module M00982, partly present)
1. Oxaloacetate + Propanoyl-CoA <=> 2-Methylcitrate. 2-Methylcitrate + CoA <=> Propanoyl-CoA + Oxaloacetate + H2O (R00931, EC 2.3.3.5). Catalysed by 2-methylcitrate synthase: AWU67_15030.
2. 2-Methylcitrate <=> 2-Methyl-trans-aconitate. Reaction R11263. No gene is listed for this step.
3. 2-Methyl-trans-aconitate <=> (Z)-But-2-ene-1,2,3-tricarboxylate. Reaction R11264. No gene is listed for this step.
  Alternative to steps 2-3: 2-Methylcitrate <=> (Z)-But-2-ene-1,2,3-tricarboxylate. 2-Methylcitrate <=> (Z)-But-2-ene-1,2,3-tricarboxylate + H2O (R04424, EC 4.2.1.79). Catalysed by 2-methylcitrate dehydratase: AWU67_15020.
4. (Z)-But-2-ene-1,2,3-tricarboxylate <=> (2S,3R)-3-Hydroxybutane-1,2,3-tricarboxylate. (2S,3R)-3-Hydroxybutane-1,2,3-tricarboxylate <=> (Z)-But-2-ene-1,2,3-tricarboxylate + H2O (R04425, EC 4.2.1.99). Catalysed by aconitate hydratase A / 2-methylisocitrate dehydratase: acnA (AWU67_04900).
5. (2S,3R)-3-Hydroxybutane-1,2,3-tricarboxylate <=> Succinate. (2S,3R)-3-Hydroxybutane-1,2,3-tricarboxylate <=> Pyruvate + Succinate (R00409, EC 4.1.3.30). Catalysed by isocitrate/methylisocitrate lyase: AWU67_12785; methylisocitrate lyase: AWU67_15025.
6. Succinate <=> Fumarate. Quinone + Succinate <=> Hydroquinone + Fumarate (R02164, EC 1.3.5.1). Catalysed by succinate dehydrogenase flavoprotein subunit: AWU67_01725, AWU67_08045, sdhA (AWU67_09060); succinate dehydrogenase iron-sulfur subunit: AWU67_01720, AWU67_09065; succinate dehydrogenase cytochrome b subunit: AWU67_01735, AWU67_09055; succinate dehydrogenase membrane anchor subunit: AWU67_01730.
7. Fumarate <=> (S)-Malate. Reaction R01082. No gene is listed for this step.
8. (S)-Malate <=> Oxaloacetate. (S)-Malate + NAD+ <=> Oxaloacetate + NADH + H+ (R00342, EC 1.1.1.37). Catalysed by malate dehydrogenase: AWU67_00270. Alternatively: (S)-Malate + Quinone <=> Oxaloacetate + Hydroquinone (R00361, EC 1.1.5.4). Catalysed by malate dehydrogenase (quinone): AWU67_11635.

## Ectoine biosynthesis, aspartate => ectoine (module M00033, partly present)
1. L-Aspartate <=> 4-Phospho-L-aspartate. ATP + L-Aspartate <=> ADP + 4-Phospho-L-aspartate (R00480, EC 2.7.2.4). Catalysed by aspartate kinase: AWU67_11710.
2. 4-Phospho-L-aspartate <=> L-Aspartate 4-semialdehyde. L-Aspartate 4-semialdehyde + Orthophosphate + NADP+ <=> 4-Phospho-L-aspartate + NADPH + H+ (R02291, EC 1.2.1.11). Catalysed by aspartate-semialdehyde dehydrogenase: AWU67_11705.
3. L-Aspartate 4-semialdehyde <=> L-2,4-Diaminobutanoate. L-Glutamate + L-Aspartate 4-semialdehyde <=> 2-Oxoglutarate + L-2,4-Diaminobutanoate (R06977, EC 2.6.1.76). Catalysed by diaminobutyrate-2-oxoglutarate transaminase: AWU67_12090.
4. L-2,4-Diaminobutanoate <=> N(gamma)-Acetyldiaminobutyrate. Reaction R06978. No gene is listed for this step.
5. N(gamma)-Acetyldiaminobutyrate <=> Ectoine. Reaction R06979. No gene is listed for this step.

## F420 biosynthesis, archaea (module M00378, partly present)
1. 5-Amino-6-(1-D-ribitylamino)uracil <=> 5-Amino-5-(4-hydroxybenzyl)-6-(D-ribitylimino)-5,6-dihydrouracil. Reaction R12161. No gene is listed for this step.
2. 5-Amino-5-(4-hydroxybenzyl)-6-(D-ribitylimino)-5,6-dihydrouracil <=> 7,8-Didemethyl-8-hydroxy-5-deazariboflavin. Reaction R12162. No gene is listed for this step.
3. New starting compound: (2S)-2-Phospholactate <=> (2S)-Lactyl-2-diphospho-5'-guanosine. (2S)-2-Phospholactate + GTP <=> (2S)-Lactyl-2-diphospho-5'-guanosine + Diphosphate (R09397, EC 2.7.7.68). Catalysed by 2-phospho-L-lactate/phosphoenolpyruvate guanylyltransferase: AWU67_15855.
4. (2S)-Lactyl-2-diphospho-5'-guanosine + 7,8-Didemethyl-8-hydroxy-5-deazariboflavin <=> Coenzyme F420-0. Reaction R09398. No gene is listed for this step.
5. Coenzyme F420-0 <=> Coenzyme F420-1. Coenzyme F420-0 + GTP + L-Glutamate <=> Coenzyme F420-1 + GDP + Orthophosphate (R09399, EC 6.3.2.31). Catalysed by coenzyme F420-0:L-glutamate ligase / coenzyme F420-1:gamma-L-glutamate ligase: AWU67_15835.
6. Coenzyme F420-1 <=> Coenzyme F420. Coenzyme F420-1 + GTP + L-Glutamate <=> Coenzyme F420 + GDP + Orthophosphate (R09400, EC 6.3.2.34). Catalysed by coenzyme F420-0:L-glutamate ligase / coenzyme F420-1:gamma-L-glutamate ligase: AWU67_15835.

## Further reactions
  Acetyl-CoA <=> Malonyl-CoA. ATP + Acetyl-CoA + HCO3- <=> ADP + Orthophosphate + Malonyl-CoA (R00742, EC 6.4.1.2). Catalysed by acetyl-CoA/propionyl-CoA/long-chain acyl-CoA carboxylase, biotin carboxylase, biotin carboxyl carrier protein: AWU67_01830.
  3-Hydroxypropionyl-CoA <=> Propenoyl-CoA. 3-Hydroxypropionyl-CoA <=> Propenoyl-CoA + H2O (R03045, EC 4.2.1.17). Catalysed by enoyl-CoA hydratase: AWU67_13695.
  Propenoyl-CoA <=> Propanoyl-CoA. Propanoyl-CoA + NADP+ <=> Propenoyl-CoA + NADPH + H+ (R00919, EC 1.3.1.-). Catalysed by acrylyl-CoA reductase (NADPH): AWU67_14955.
  Propanoyl-CoA <=> (S)-Methylmalonyl-CoA. ATP + Propanoyl-CoA + HCO3- <=> ADP + Orthophosphate + (S)-Methylmalonyl-CoA (R01859, EC 6.4.1.3). Catalysed by acetyl-CoA/propionyl-CoA/long-chain acyl-CoA carboxylase, biotin carboxylase, biotin carboxyl carrier protein: AWU67_01830; propionyl-CoA/long-chain acyl-CoA carboxylase carboxyl transferase subunit: AWU67_01865.
  Crotonoyl-CoA <=> (S)-3-Hydroxybutanoyl-CoA. (S)-3-Hydroxybutanoyl-CoA <=> Crotonoyl-CoA + H2O (R03026, EC 4.2.1.17). Catalysed by enoyl-CoA hydratase: AWU67_13695.
  Acetoacetyl-CoA <=> Acetyl-CoA. 2 Acetyl-CoA <=> CoA + Acetoacetyl-CoA (R00238, EC 2.3.1.16, 2.3.1.9). Catalysed by acetyl-CoA C-acetyltransferase: AWU67_03450, AWU67_09155, AWU67_13670; acetyl-CoA acyltransferase: AWU67_04970.
  Pyruvate <=> Oxaloacetate. ATP + Pyruvate + HCO3- <=> ADP + Orthophosphate + Oxaloacetate (R00344, EC 6.4.1.1). Catalysed by pyruvate carboxylase: AWU67_07480.
  Succinate <=> Succinyl-CoA. ATP + Succinate + CoA <=> ADP + Orthophosphate + Succinyl-CoA (R00405, EC 6.2.1.5). Catalysed by succinyl-CoA synthetase alpha subunit: AWU67_01410; succinyl-CoA synthetase beta subunit: AWU67_01405.
  2-Oxoglutarate <=> Isocitrate. Isocitrate + NADP+ <=> 2-Oxoglutarate + CO2 + NADPH + H+ (R00267, EC 1.1.1.42). Catalysed by isocitrate dehydrogenase: AWU67_08355.
  Isocitrate <=> cis-Aconitate. Isocitrate <=> cis-Aconitate + H2O (R01900, EC 4.2.1.3). Catalysed by aconitate hydratase A / 2-methylisocitrate dehydratase: acnA.
  cis-Aconitate <=> Citrate. Citrate <=> cis-Aconitate + H2O (R01325, EC 4.2.1.3). Catalysed by aconitate hydratase A / 2-methylisocitrate dehydratase: acnA.
  Oxaloacetate + Acetyl-CoA <=> Citrate. Citrate + CoA <=> Acetyl-CoA + H2O + Oxaloacetate (R00351, EC 2.3.3.1, 2.3.3.5). Catalysed by citrate synthase: AWU67_09190; 2-methylcitrate synthase: AWU67_15030.
  Isocitrate <=> Oxalosuccinate. Isocitrate + NADP+ <=> Oxalosuccinate + NADPH + H+ (R01899, EC 1.1.1.42). Catalysed by isocitrate dehydrogenase: AWU67_08355.
  Oxalosuccinate <=> 2-Oxoglutarate. Oxalosuccinate <=> 2-Oxoglutarate + CO2 (R00268, EC 1.1.1.42). Catalysed by isocitrate dehydrogenase: AWU67_08355.
  2-Oxoglutarate <=> L-Glutamate. L-Glutamate + NADP+ + H2O <=> 2-Oxoglutarate + Ammonia + NADPH + H+ (R00248, EC 1.4.1.13, 1.4.1.4). Catalysed by glutamate dehydrogenase (NADP+): AWU67_09130; glutamate synthase (NADPH) large chain: AWU67_05370; glutamate synthase (NADPH) small chain: gltD (AWU67_05375).
  5-Aminopentanoate <=> 5-Oxopentanoate. 5-Aminopentanoate + 2-Oxoglutarate <=> 5-Oxopentanoate + L-Glutamate (R02274, EC 2.6.1.48). Catalysed by 4-aminobutyrate aminotransferase / (S)-3-amino-2-methylpropionate transaminase / 5-aminovalerate transaminase: AWU67_13125.
  5-Oxopentanoate <=> Glutarate. 5-Oxopentanoate + NAD+ + H2O <=> Glutarate + NADH + H+ (R02401, EC 1.2.1.20). Catalysed by succinate-semialdehyde dehydrogenase / glutarate-semialdehyde dehydrogenase: gabD2 (AWU67_02905), AWU67_08425, AWU67_11175, AWU67_12965, AWU67_13120.
  Glutaryl-CoA <=> Crotonoyl-CoA. Glutaryl-CoA + Electron-transferring flavoprotein <=> Crotonoyl-CoA + Reduced electron-transferring flavoprotein + CO2 (R02488, EC 1.3.8.6). Catalysed by glutaryl-CoA dehydrogenase: AWU67_01820, AWU67_02100.
  Glycine <=> L-Serine. 5,10-Methylenetetrahydrofolate + Glycine + H2O <=> Tetrahydrofolate + L-Serine (R00945, EC 2.1.2.1). Catalysed by glycine hydroxymethyltransferase: AWU67_01585.
  D-Glycerate <=> 2-Phospho-D-glycerate. D-Glycerate + ATP <=> 2-Phospho-D-glycerate + ADP (R08572, EC 2.7.1.165). Catalysed by glycerate 2-kinase: AWU67_14165.
  2-Phospho-D-glycerate <=> Phosphoenolpyruvate. 2-Phospho-D-glycerate <=> Phosphoenolpyruvate + H2O (R00658, EC 4.2.1.11). Catalysed by enolase 1/2/3: eno (AWU67_09710).
  trans-Cinnamate <=> cis-3-(3-Carboxyethenyl)-3,5-cyclohexadiene-1,2-diol. trans-Cinnamate + Oxygen + NADH + H+ <=> cis-3-(3-Carboxyethenyl)-3,5-cyclohexadiene-1,2-diol + NAD+ (R06783, EC 1.14.12.19). Catalysed by 3-phenylpropionate/trans-cinnamate dioxygenase ferredoxin reductase component: AWU67_10880, AWU67_11495; 3-phenylpropionate/trans-cinnamate dioxygenase ferredoxin component: AWU67_05565.
  Acetate <=> Acetyl-CoA. ATP + Acetate + CoA <=> AMP + Diphosphate + Acetyl-CoA (R00235, EC 6.2.1.1). Catalysed by acetyl-CoA synthetase: AWU67_13545.
  10-Formyltetrahydrofolate <=> 5,10-Methenyltetrahydrofolate. 5,10-Methenyltetrahydrofolate + H2O <=> 10-Formyltetrahydrofolate + H+ (R01655, EC 3.5.4.9). Catalysed by methylenetetrahydrofolate dehydrogenase (NADP+) / methenyltetrahydrofolate cyclohydrolase: AWU67_01590.
  5,10-Methenyltetrahydrofolate <=> 5,10-Methylenetetrahydrofolate. 5,10-Methylenetetrahydrofolate + NADP+ <=> 5,10-Methenyltetrahydrofolate + NADPH (R01220, EC 1.5.1.5). Catalysed by methylenetetrahydrofolate dehydrogenase (NADP+) / methenyltetrahydrofolate cyclohydrolase: AWU67_01590.
  5,10-Methylenetetrahydrofolate <=> 5-Methyltetrahydrofolate. 5-Methyltetrahydrofolate + NAD+ <=> 5,10-Methylenetetrahydrofolate + NADH + H+ (R07168, EC 1.5.1.54). Catalysed by methylenetetrahydrofolate reductase (NADH): AWU67_08800.
  (2R)-3-Sulfolactate <=> 3-Sulfopyruvate. (2R)-3-Sulfolactate + NAD+ <=> 3-Sulfopyruvate + NADH + H+ (R07136, EC 1.1.1.37). Catalysed by malate dehydrogenase: AWU67_00270.
  2-Hydroxy-5-carboxymethylmuconate semialdehyde <=> 5-Carboxymethyl-2-hydroxymuconate. 2-Hydroxy-5-carboxymethylmuconate semialdehyde + NAD+ + H2O <=> 5-Carboxymethyl-2-hydroxymuconate + NADH + H+ (R04418, EC 1.2.1.60). Catalysed by 5-carboxymethyl-2-hydroxymuconic-semialdehyde dehydrogenase: AWU67_11425.
  Ascorbate <=> L-Ascorbate 6-phosphate. Protein N(pi)-phospho-L-histidine + Ascorbate <=> Protein histidine + L-Ascorbate 6-phosphate (R07671, EC 2.7.1.194). Catalysed by ascorbate PTS system EIIA or EIIAB component: AWU67_01795; ascorbate PTS system EIIB component: AWU67_01800.
  L-Ribulose 5-phosphate <=> D-Xylulose 5-phosphate (R05850, EC 5.1.3.4). Catalysed by L-ribulose-5-phosphate 4-epimerase: AWU67_11895, AWU67_12540.
  D-Galacturonate <=> D-Tagaturonate (R01983, EC 5.3.1.12). Catalysed by glucuronate isomerase: AWU67_15530.
  2-Dehydro-3-deoxy-6-phospho-D-gluconate <=> Pyruvate + D-Glyceraldehyde 3-phosphate. 2-Dehydro-3-deoxy-6-phospho-D-gluconate <=> D-Glyceraldehyde 3-phosphate + Pyruvate (R05605, EC 4.1.2.14). Catalysed by 2-dehydro-3-deoxyphosphogluconate aldolase / (4S)-4-hydroxy-2-oxoglutarate aldolase: AWU67_16290.
  3-Oxopropanoate <=> Acetyl-CoA. 3-Oxopropanoate + CoA + NAD+ <=> Acetyl-CoA + CO2 + NADH + H+ (R00705, EC 1.2.1.18, 1.2.1.27). Catalysed by malonate-semialdehyde dehydrogenase (acetylating) / methylmalonate-semialdehyde dehydrogenase: AWU67_16015.
  3-Oxopropanoate <=> Acetyl-CoA. 3-Oxopropanoate + CoA + NADP+ <=> Acetyl-CoA + CO2 + NADPH + H+ (R00706, EC 1.2.1.18). Catalysed by malonate-semialdehyde dehydrogenase (acetylating) / methylmalonate-semialdehyde dehydrogenase: AWU67_16015.
  D-Fructose 6-phosphate <=> D-Fructose 1,6-bisphosphate. ATP + D-Fructose 6-phosphate <=> ADP + D-Fructose 1,6-bisphosphate (R00756, EC 2.7.1.11). Catalysed by ATP-dependent phosphofructokinase / diphosphate-dependent phosphofructokinase: AWU67_03735.
  Acetaldehyde <=> Acetate. Acetaldehyde + NAD+ + H2O <=> Acetate + NADH + H+ (R00710, EC 1.2.1.3). Catalysed by aldehyde dehydrogenase (NAD+): AWU67_03690.
  Glycolate <=> Glyoxylate. Glycolate + Oxygen <=> Glyoxylate + Hydrogen peroxide (R00475, EC 1.1.3.15). Catalysed by glycolate dehydrogenase FAD-linked subunit: AWU67_13140.
